filtered-Reactions.tbl (DriesClose/Validation-PaRMMoSaHN): purine ribonucleosides degradation
Organism: an organism or community that the file does not name
16 reactions and 6 genes.

- H2O + H+ + Adenosine → NH3 + Inosine in the cytosol. Adenosine aminohydrolase (EC 3.5.4.4), encoded by EGBHEG_19285.
- Phosphate + Inosine ⇌ Ribose 1-phosphate + HYXN in the cytosol. inosine:phosphate alpha-D-ribosyltransferase (EC 2.4.2.1), encoded by EGBHEG_10585 or EGBHEG_10700 or EGBHEG_16100.
- Phosphate + Deoxyinosine ⇌ HYXN + deoxyribose-1-phosphate in the cytosol. Deoxyinosine:orthophosphate ribosyltransferase (EC 2.4.2.1), encoded by EGBHEG_10585 or EGBHEG_10700 or EGBHEG_16100.
- Phosphate + Deoxyguanosine ⇌ Guanine + deoxyribose-1-phosphate in the cytosol. Deoxyguanosine:orthophosphate ribosyltransferase (EC 2.4.2.1), encoded by EGBHEG_10585 or EGBHEG_10700 or EGBHEG_16100.
- Phosphate + Guanosine ⇌ Ribose 1-phosphate + Guanine in the cytosol. guanosine:phosphate alpha-D-ribosyltransferase (EC 2.4.2.1), encoded by EGBHEG_10585 or EGBHEG_10700 or EGBHEG_16100.
- Ribose 1-phosphate ⇌ ribose-5-phosphate in the cytosol. D-Ribose 1,5-phosphomutase (EC 5.4.2.7, 2.7.5.6), encoded by EGBHEG_16090 or EGBHEG_23970.
- Phosphate + Adenosine ⇌ Adenine + Ribose 1-phosphate in the cytosol. Adenosine:phosphate alpha-D-ribosyltransferase (EC 2.4.2.1), encoded by EGBHEG_10585 or EGBHEG_10700 or EGBHEG_16100.
- Phosphate + Deoxyadenosine ⇌ Adenine + deoxyribose-1-phosphate in the cytosol. Deoxyadenosine:orthophosphate ribosyltransferase (EC 2.4.2.1), encoded by EGBHEG_10585 or EGBHEG_10700 or EGBHEG_16100.
- Phosphate + Deoxyuridine ⇌ Uracil + deoxyribose-1-phosphate in the cytosol. deoxyuridine:orthophosphate 2-deoxy-D-ribosyltransferase (EC 2.4.2.1), encoded by EGBHEG_10585 or EGBHEG_10700 or EGBHEG_16100.
- deoxyribose-1-phosphate ⇌ deoxyribose-5-phosphate in the cytosol. 2-Deoxy-D-ribose 1-phosphate 1,5-phosphomutase (EC 5.4.2.7, 2.7.5.6), encoded by EGBHEG_16090.
- Phosphate + Nebularine ⇌ Ribose 1-phosphate + Purine in the cytosol. purine-nucleoside:phosphate ribosyltransferase (EC 2.4.2.1), encoded by EGBHEG_10585 or EGBHEG_10700 or EGBHEG_16100.
- Ribose 1-phosphate ⇌ alpha-D-Ribose 5-phosphate in the cytosol. D-Ribose 1,5-phosphomutase (EC 5.4.2.7, 2.7.5.6), encoded by EGBHEG_16090 or EGBHEG_23970.
- Phosphate + N-Ribosylnicotinamide → H+ + Ribose 1-phosphate + Nicotinamide in the cytosol. N-Ribosylnicotinamide:orthophosphate ribosyltransferase (EC 2.4.2.1), encoded by EGBHEG_10585 or EGBHEG_10700 or EGBHEG_16100.
- Phosphate + Nicotinate D-ribonucleoside → H+ + Ribose 1-phosphate + Niacin in the cytosol. Nicotinate D-ribonucleoside:orthophosphate ribosyltransferase (EC 2.4.2.1), encoded by EGBHEG_10585 or EGBHEG_10700 or EGBHEG_16100.
- Phosphate + Xanthosine → Ribose 1-phosphate + XAN in the cytosol. Xanthosine:orthophosphate ribosyltransferase (EC 2.4.2.1), encoded by EGBHEG_10585 or EGBHEG_10700 or EGBHEG_16100.
- H2O + H+ + Deoxyadenosine → NH3 + Deoxyinosine in the cytosol. Deoxyadenosine aminohydrolase (EC 3.5.4.4), encoded by EGBHEG_19285.